A KEGG organism pathway
Organism: Chlamydia trachomatis Sweden2 (Prokaryotes > Bacteria > Chlamydiota > Chlamydia)
Projected from a reference pathway through KEGG orthologs, so not all of it need apply to this organism.

[Reactions]
* Phenol => 4-Hydroxybenzoate. 4-Hydroxybenzoate <=> Phenol + CO2 (R01238, EC 4.1.1.61). Catalysed by flavin prenyltransferase: SW2_2211.

Name of this pathway: Degradation of aromatic compounds - Chlamydia trachomatis Sweden2
KEGG pathway csw01220
Class: Pathway map
